One subsystem of GCA_002222615.2 (dienerlab/2026_strain_course), a genome-scale metabolic model of an organism or community that the file does not name: 30 reactions and 8 genes.

1. ATP phosphohydrolase (protein-secreting), EC 7.1.2.2
   H2O + ATP -> H+ + ADP + Phosphate  (cytosol)
   Genes: CP022412_2_2487 or CP022412_2_2891 or CP022412_2_2881

2. NAD+ phosphohydrolase, EC 3.6.1.23, 3.6.1.9
   H2O + NAD -> 2 H+ + AMP + Nicotinamide ribonucleotide  (cytosol)
   Genes: CP022412_2_3268 or CP022412_2_963

3. ATP:2'-deoxy-5-hydroxymethylcytidine-5'-diphosphate phosphotransferase, EC 2.7.4.6
   ATP + 2'-Deoxy-5-hydroxymethylcytidine-5'-diphosphate <-> ADP + 2'-Deoxy-5-hydroxymethylcytidine-5'-triphosphate  (cytosol)
   Genes: CP022412_2_1235

4. ATP:UDP phosphotransferase, EC 2.7.4.6
   ATP + UDP <-> ADP + UTP  (cytosol)
   Genes: CP022412_2_1235

5. Uridine triphosphate pyrophosphohydrolase, EC 3.6.1.23, 3.6.1.9
   H2O + UTP -> 2 H+ + PPi + UMP  (cytosol)
   Genes: CP022412_2_3268 or CP022412_2_963

6. FAD nucleotidohydrolase, EC 3.6.1.23, 3.6.1.9
   H2O + FAD -> 2 H+ + AMP + FMN  (cytosol)
   Genes: CP022412_2_3268 or CP022412_2_963

7. UDP-glucose glucophosphohydrolase, EC 3.6.1.23, 3.6.1.9
   H2O + UDP-glucose -> 2 H+ + UMP + Glucose-1-phosphate  (cytosol)
   Genes: CP022412_2_3268 or CP022412_2_963

8. ATP:GDP phosphotransferase, EC 2.7.4.6
   ATP + GDP <-> ADP + GTP  (cytosol)
   Genes: CP022412_2_1235

9. ATP:nucleoside-diphosphate phosphotransferase, EC 2.7.4.6
   ATP + NDP <-> ADP + NTP  (cytosol)
   Genes: CP022412_2_1235

10. GTP diphosphohydrolase (diphosphate-forming), EC 3.6.1.23, 3.6.1.9
   H2O + GTP -> 2 H+ + PPi + GMP  (cytosol)
   Genes: CP022412_2_3268 or CP022412_2_963

11. 3'-phosphoadenylyl-sulfate sulfohydrolase, EC 3.6.1.23, 3.6.1.9
   H2O + 3-phosphoadenylylsulfate -> 2 H+ + Adenosine 3-5-bisphosphate + Sulfate  (cytosol)
   Genes: CP022412_2_3268 or CP022412_2_963

12. ATP:CDP phosphotransferase, EC 2.7.4.6
   ATP + CDP <-> ADP + CTP  (cytosol)
   Genes: CP022412_2_1235

13. ATP:IDP phosphotransferase, EC 2.7.4.6
   ATP + IDP <-> ADP + ITP  (cytosol)
   Genes: CP022412_2_1235

14. Inosine 5'-triphosphate pyrophosphohydrolase, EC 3.6.1.23, 3.6.1.9
   H2O + ITP -> 2 H+ + PPi + IMP  (cytosol)
   Genes: CP022412_2_3268 or CP022412_2_963

15. ATP:dADP phosphotransferase, EC 2.7.4.6
   ATP + dADP <-> ADP + dATP  (cytosol)
   Genes: CP022412_2_1235

16. ATP:dTDP phosphotransferase, EC 2.7.4.6
   ATP + dTDP <-> ADP + TTP  (cytosol)
   Genes: CP022412_2_1235

17. ATP:dCDP phosphotransferase, EC 2.7.4.6
   ATP + dCDP <-> ADP + dCTP  (cytosol)
   Genes: CP022412_2_1235

18. ATP:dUDP phosphotransferase, EC 2.7.4.6
   ATP + dUDP <-> ADP + dUTP  (cytosol)
   Genes: CP022412_2_1235

19. dUTP nucleotidohydrolase, EC 3.6.1.23, 3.6.1.9
   H2O + dUTP -> 2 H+ + PPi + dUMP  (cytosol)
   Genes: CP022412_2_3268 or CP022412_2_963

20. XTP pyrophosphohydrolase, EC 3.6.1.23, 3.6.1.9
   H2O + XTP -> 2 H+ + PPi + XMP  (cytosol)
   Genes: CP022412_2_3268 or CP022412_2_963

21. Deamino-NAD+ nucleotidohydrolase, EC 3.6.1.23, 3.6.1.9
   H2O + Deamido-NAD -> 2 H+ + AMP + Nicotinate ribonucleotide  (cytosol)
   Genes: CP022412_2_3268 or CP022412_2_963

22. Dephospho-CoA nucleotidohydrolase, EC 3.6.1.23, 3.6.1.9
   H2O + Dephospho-CoA -> 2 H+ + AMP + Phosphopantetheine  (cytosol)
   Genes: CP022412_2_3268 or CP022412_2_963

23. ATP:dIDP phosphotransferase, EC 2.7.4.6
   ATP + dIDP <-> ADP + dITP  (cytosol)
   Genes: CP022412_2_1235

24. 2'-Deoxyinosine-5'-triphosphate pyrophosphohydrolase, EC 3.6.1.23, 3.6.1.9
   H2O + dITP -> 2 H+ + PPi + dIMP  (cytosol)
   Genes: CP022412_2_3268 or CP022412_2_963

25. Dinucleotide nucleotidohydrolase, EC 3.6.1.23, 3.6.1.9
   H2O + Dinucleotide -> 2 Mononucleotide  (cytosol)
   Genes: CP022412_2_3268 or CP022412_2_963

26. ATP:deoxynucleoside-phosphate phosphotransferase, EC 2.7.4.25, 2.7.4.14, 2.7.4.13
   ATP + Deoxynucleoside phosphate <-> ADP + Deoxynucleoside diphosphate  (cytosol)
   Genes: CP022412_2_3566

27. inosine triphosphate pyrophosphatase, EC 3.6.1.23, 3.6.1.9
   H2O + 6-Thioinosine-5'-triphosphate -> H+ + PPi + 6-Thioinosine 5'-monophosphate  (cytosol)
   Genes: CP022412_2_3268 or CP022412_2_963

28. 2'-Deoxyguanosine 5'-triphosphate diphosphohydrolase, EC 3.6.1.23, 3.6.1.9
   H2O + dGTP -> 2 H+ + PPi + dGMP  (cytosol)
   Genes: CP022412_2_3268 or CP022412_2_963

29. ATP:(d)GMP phosphotransferase, EC 2.7.4.8
   H+ + ATP + dGMP <-> ADP + dGDP  (cytosol)
   Genes: CP022412_2_3523

30. ATP:dGDP phosphotransferase, EC 2.7.4.6
   ATP + dGDP <-> ADP + dGTP  (cytosol)
   Genes: CP022412_2_1235

Subsystem: pyrimidine deoxyribonucleotides de novo biosynthesis III